Pathway: Biosynthesis of cofactors - Vagococcus teuberi
KEGG pathway vte01240
Organism: Vagococcus teuberi (Prokaryotes > Bacteria > Bacilli > Vagococcus)
The steps and any description are KEGG's general ones. This genome's genes are matched to them by orthology.
Class: Pathway map

## C1-unit interconversion, prokaryotes (module M00140, complete in this genome)
(1) Tetrahydrofolate => 5,10-Methylenetetrahydrofolate. 5,10-Methylenetetrahydrofolate + Glycine + H2O <=> Tetrahydrofolate + L-Serine (R00945, EC 2.1.2.1). Catalysed by glycine hydroxymethyltransferase: glyA (BHY08_07165).
(2) 5,10-Methylenetetrahydrofolate <=> 5,10-Methenyltetrahydrofolate. 5,10-Methylenetetrahydrofolate + NADP+ <=> 5,10-Methenyltetrahydrofolate + NADPH (R01220, EC 1.5.1.5). Catalysed by methylenetetrahydrofolate dehydrogenase (NADP+) / methenyltetrahydrofolate cyclohydrolase: BHY08_02640.
(3) 5,10-Methenyltetrahydrofolate <=> 10-Formyltetrahydrofolate. 5,10-Methenyltetrahydrofolate + H2O <=> 10-Formyltetrahydrofolate + H+ (R01655, EC 3.5.4.9). Catalysed by methylenetetrahydrofolate dehydrogenase (NADP+) / methenyltetrahydrofolate cyclohydrolase: BHY08_02640; methenyltetrahydrofolate cyclohydrolase: BHY08_07570.
(4) 10-Formyltetrahydrofolate => Tetrahydrofolate. Tetrahydrofolate + Formate + ATP <=> ADP + Orthophosphate + 10-Formyltetrahydrofolate (R00943, EC 6.3.4.3). Catalysed by formate--tetrahydrofolate ligase: BHY08_07565.

## Menaquinone biosynthesis, chorismate (+ polyprenyl-PP) => menaquinol (module M00116, partly present)
(1) Chorismate <=> Isochorismate (R01717, EC 5.4.4.2). Catalysed by menaquinone-specific isochorismate synthase: BHY08_01915.
(2) Isochorismate => 2-Succinyl-5-enolpyruvyl-6-hydroxy-3-cyclohexene-1-carboxylate. Isochorismate + 2-Oxoglutarate <=> 2-Succinyl-5-enolpyruvyl-6-hydroxy-3-cyclohexene-1-carboxylate + CO2 (R08165, EC 2.2.1.9). Catalysed by 2-succinyl-5-enolpyruvyl-6-hydroxy-3-cyclohexene-1-carboxylate synthase: BHY08_01920.
(3) 2-Succinyl-5-enolpyruvyl-6-hydroxy-3-cyclohexene-1-carboxylate => (1R,6R)-6-Hydroxy-2-succinylcyclohexa-2,4-diene-1-carboxylate. 2-Succinyl-5-enolpyruvyl-6-hydroxy-3-cyclohexene-1-carboxylate <=> (1R,6R)-6-Hydroxy-2-succinylcyclohexa-2,4-diene-1-carboxylate + Pyruvate (R08166, EC 4.2.99.20). Catalysed by 2-succinyl-6-hydroxy-2,4-cyclohexadiene-1-carboxylate synthase: BHY08_01925.
(4) (1R,6R)-6-Hydroxy-2-succinylcyclohexa-2,4-diene-1-carboxylate => 2-Succinylbenzoate. 2-Succinylbenzoate + H2O <=> (1R,6R)-6-Hydroxy-2-succinylcyclohexa-2,4-diene-1-carboxylate (R04031, EC 4.2.1.113). Catalysed by o-succinylbenzoate synthase: BHY08_01930.
(5) 2-Succinylbenzoate => 2-Succinylbenzoyl-CoA. ATP + 2-Succinylbenzoate + CoA <=> AMP + Diphosphate + 2-Succinylbenzoyl-CoA (R04030, EC 6.2.1.26). Catalysed by o-succinylbenzoate---CoA ligase: BHY08_01910.
(6) 2-Succinylbenzoyl-CoA => 1,4-Dihydroxy-2-naphthoyl-CoA. 2-Succinylbenzoyl-CoA <=> 1,4-Dihydroxy-2-naphthoyl-CoA + H2O (R07263, EC 4.1.3.36). Catalysed by naphthoate synthase: BHY08_01905.
(7) 1,4-Dihydroxy-2-naphthoyl-CoA => 1,4-Dihydroxy-2-naphthoate. Reaction R07262. No gene is listed for this step.
(8) 1,4-Dihydroxy-2-naphthoate + all-trans-Polyprenyl diphosphate => Demethylmenaquinol. all-trans-Polyprenyl diphosphate + 1,4-Dihydroxy-2-naphthoate <=> Demethylmenaquinol + Diphosphate + CO2 (R10757, EC 2.5.1.74). Catalysed by 1,4-dihydroxy-2-naphthoate polyprenyltransferase: BHY08_01995.
(9) Demethylmenaquinol => Menaquinol. Reaction R09736. No gene is listed for this step.

## De novo pyrimidine biosynthesis, glutamine (+ PRPP) => UMP (module M00051, partly present)
(1) L-Glutamine => Carbamoyl phosphate. 2 ATP + L-Glutamine + HCO3- + H2O <=> 2 ADP + Orthophosphate + L-Glutamate + Carbamoyl phosphate (R00575, EC 6.3.5.5). Catalysed by carbamoyl-phosphate synthase large subunit: BHY08_05335; carbamoyl-phosphate synthase small subunit: BHY08_05340.
(2) Carbamoyl phosphate => N-Carbamoyl-L-aspartate. Carbamoyl phosphate + L-Aspartate <=> Orthophosphate + N-Carbamoyl-L-aspartate (R01397, EC 2.1.3.2). Catalysed by aspartate carbamoyltransferase catalytic subunit: BHY08_05350.
(3) N-Carbamoyl-L-aspartate => (S)-Dihydroorotate. (S)-Dihydroorotate + H2O <=> N-Carbamoyl-L-aspartate (R01993, EC 3.5.2.3). Catalysed by dihydroorotase: BHY08_05345.
(4) (S)-Dihydroorotate => Orotate. (S)-Dihydroorotate + NAD+ <=> Orotate + H+ + NADH (R01869, EC 1.3.1.14). Catalysed by dihydroorotate dehydrogenase electron transfer subunit: BHY08_05330; dihydroorotate dehydrogenase (NAD+) catalytic subunit: BHY08_05325.
(5) Orotate + 5-Phospho-alpha-D-ribose 1-diphosphate => Orotidine 5'-phosphate. Orotidine 5'-phosphate + Diphosphate <=> Orotate + 5-Phospho-alpha-D-ribose 1-diphosphate (R01870, EC 2.4.2.10). Catalysed by orotate phosphoribosyltransferase: BHY08_05315.
(6) Orotidine 5'-phosphate => UMP. Orotidine 5'-phosphate <=> UMP + CO2 (R00965, EC 4.1.1.23). Catalysed by orotidine-5'-phosphate decarboxylase: BHY08_05320.

## Pimeloyl-ACP biosynthesis, BioC-BioH pathway, malonyl-ACP => pimeloyl-ACP (module M00572, partly present)
(1) Malonyl-[acyl-carrier protein] => Malonyl-[acp] methyl ester. Reaction R09543. No gene is listed for this step.
(2) Malonyl-[acp] methyl ester => 3-Ketoglutaryl-[acp] methyl ester. Malonyl-[acp] methyl ester + Malonyl-[acyl-carrier protein] <=> 3-Ketoglutaryl-[acp] methyl ester + CO2 + Acyl-carrier protein (R10115, EC 2.3.1.179). Catalysed by 3-oxoacyl-[acyl-carrier-protein] synthase II: BHY08_05950.
(3) 3-Ketoglutaryl-[acp] methyl ester => 3-Hydroxyglutaryl-[acp] methyl ester. 3-Ketoglutaryl-[acp] methyl ester + NADPH + H+ <=> 3-Hydroxyglutaryl-[acp] methyl ester + NADP+ (R10116, EC 1.1.1.100). Catalysed by 3-oxoacyl-[acyl-carrier protein] reductase: BHY08_02055, BHY08_05955, BHY08_09115.
(4) 3-Hydroxyglutaryl-[acp] methyl ester => Enoylglutaryl-[acp] methyl ester. 3-Hydroxyglutaryl-[acp] methyl ester <=> Enoylglutaryl-[acp] methyl ester + H2O (R10117, EC 4.2.1.59). Catalysed by 3-hydroxyacyl-[acyl-carrier-protein] dehydratase: BHY08_05940.
(5) Enoylglutaryl-[acp] methyl ester => Glutaryl-[acp] methyl ester. Reaction R10118. No gene is listed for this step.
(6) Glutaryl-[acp] methyl ester => 3-Ketopimeloyl-[acp] methyl ester. Glutaryl-[acp] methyl ester + Malonyl-[acyl-carrier protein] <=> 3-Ketopimeloyl-[acp] methyl ester + CO2 + Acyl-carrier protein (R10119, EC 2.3.1.179). Catalysed by 3-oxoacyl-[acyl-carrier-protein] synthase II: BHY08_05950.
(7) 3-Ketopimeloyl-[acp] methyl ester => 3-Hydroxypimeloyl-[acp] methyl ester. 3-Ketopimeloyl-[acp] methyl ester + NADPH + H+ <=> 3-Hydroxypimeloyl-[acp] methyl ester + NADP+ (R10120, EC 1.1.1.100). Catalysed by 3-oxoacyl-[acyl-carrier protein] reductase: BHY08_02055, BHY08_05955, BHY08_09115.
(8) 3-Hydroxypimeloyl-[acp] methyl ester => Enoylpimeloyl-[acp] methyl ester. 3-Hydroxypimeloyl-[acp] methyl ester <=> Enoylpimeloyl-[acp] methyl ester + H2O (R10121, EC 4.2.1.59). Catalysed by 3-hydroxyacyl-[acyl-carrier-protein] dehydratase: BHY08_05940.
(9) Enoylpimeloyl-[acp] methyl ester => Pimeloyl-[acyl-carrier protein] methyl ester. Reaction R10122. No gene is listed for this step.
(10) Pimeloyl-[acyl-carrier protein] methyl ester => Pimeloyl-[acyl-carrier protein]. Reaction R09725. No gene is listed for this step.

## Coenzyme A biosynthesis, pantothenate => CoA (module M00120, partly present)
(1) Pantothenate => D-4'-Phosphopantothenate. ATP + Pantothenate <=> ADP + D-4'-Phosphopantothenate (R03018, EC 2.7.1.33). Catalysed by type I pantothenate kinase: BHY08_09160.
(2) D-4'-Phosphopantothenate => (R)-4'-Phosphopantothenoyl-L-cysteine. Reaction R04230 or R04231. No gene is listed for this step.
(3) (R)-4'-Phosphopantothenoyl-L-cysteine => Pantetheine 4'-phosphate. (R)-4'-Phosphopantothenoyl-L-cysteine <=> Pantetheine 4'-phosphate + CO2 (R03269, EC 4.1.1.36). Catalysed by phosphopantothenoylcysteine decarboxylase: BHY08_08980.
(4) Pantetheine 4'-phosphate => Dephospho-CoA. ATP + Pantetheine 4'-phosphate <=> Diphosphate + Dephospho-CoA (R03035, EC 2.7.7.3). Catalysed by pantetheine-phosphate adenylyltransferase: BHY08_03435.
(5) Dephospho-CoA => CoA. ATP + Dephospho-CoA <=> ADP + CoA (R00130, EC 2.7.1.24). Catalysed by dephospho-CoA kinase: BHY08_04995.

## Adenine ribonucleotide biosynthesis, IMP => ADP,ATP (module M00049, partly present)
(1) IMP => N6-(1,2-Dicarboxyethyl)-AMP. GTP + IMP + L-Aspartate <=> GDP + Orthophosphate + N6-(1,2-Dicarboxyethyl)-AMP (R01135, EC 6.3.4.4). Catalysed by adenylosuccinate synthase: BHY08_00070.
(2) N6-(1,2-Dicarboxyethyl)-AMP => AMP. N6-(1,2-Dicarboxyethyl)-AMP <=> Fumarate + AMP (R01083, EC 4.3.2.2). Catalysed by adenylosuccinate lyase: BHY08_07505.
(3) AMP => ADP. ATP + AMP <=> 2 ADP (R00127, EC 2.7.4.3). Catalysed by adenylate kinase: BHY08_10135.
(4) ADP => ATP. Reaction R00331. No gene is listed for this step.

## Pyrimidine ribonucleotide biosynthesis, UMP => UDP/UTP,CDP/CTP (module M00052, partly present)
(1) UMP <=> UDP. ATP + UMP <=> ADP + UDP (R00158, EC 2.7.4.22). Catalysed by uridylate kinase: BHY08_03530.
(2) UDP <=> UTP. Reaction R00156. No gene is listed for this step.
(3) UTP => CTP. ATP + UTP + Ammonia <=> ADP + Orthophosphate + CTP (R00571, EC 6.3.4.2). Catalysed by CTP synthase: BHY08_08210. Alternatively: ATP + UTP + L-Glutamine + H2O <=> ADP + Orthophosphate + CTP + L-Glutamate (R00573, EC 6.3.4.2). Catalysed by CTP synthase: BHY08_08210.
(4) CTP <=> CDP. Reaction R00570. No gene is listed for this step.

## Further reactions
  L-Glutamate => L-Glutamyl-tRNA(Glu). tRNA(Glu) + L-Glutamate + ATP <=> L-Glutamyl-tRNA(Glu) + Diphosphate + AMP (R05578, EC 6.1.1.24). Catalysed by nondiscriminating glutamyl-tRNA synthetase: BHY08_09415.
  Coproporphyrinogen III => Protoporphyrinogen IX. Coproporphyrinogen III + 2 S-Adenosyl-L-methionine <=> Protoporphyrinogen IX + 2 CO2 + 2 L-Methionine + 2 5'-Deoxyadenosine (R06895, EC 1.3.98.3). Catalysed by oxygen-independent coproporphyrinogen III oxidase: BHY08_03640.
  Protoporphyrin => Heme. Protoporphyrin + Fe2+ <=> Heme + 2 H+ (R00310, EC 4.98.1.1). Catalysed by protoporphyrin/coproporphyrin ferrochelatase: BHY08_10015.
  Riboflavin => FMN. ATP + Riboflavin <=> ADP + FMN (R00549, EC 2.7.1.26). Catalysed by riboflavin kinase / FMN adenylyltransferase: BHY08_03635.
  FMN => FAD. ATP + FMN <=> Diphosphate + FAD (R00161, EC 2.7.7.2). Catalysed by riboflavin kinase / FMN adenylyltransferase: BHY08_03635.
  Adenylyl-[sulfur-carrier protein] => Thiocarboxy-[sulfur-carrier protein]. [Enzyme]-S-sulfanylcysteine + Adenylyl-[sulfur-carrier protein] + Reduced acceptor <=> AMP + Thiocarboxy-[sulfur-carrier protein] + [Enzyme]-cysteine + Acceptor (R07461, EC 2.8.1.4). Catalysed by tRNA uracil 4-sulfurtransferase: BHY08_07930.
  4-Amino-2-methyl-5-(phosphooxymethyl)pyrimidine => 4-Amino-5-hydroxymethyl-2-methylpyrimidine diphosphate. ATP + 4-Amino-2-methyl-5-(phosphooxymethyl)pyrimidine <=> ADP + 4-Amino-5-hydroxymethyl-2-methylpyrimidine diphosphate (R04509, EC 2.7.4.7). Catalysed by hydroxymethylpyrimidine/phosphomethylpyrimidine kinase: BHY08_09535.
  4-Amino-5-hydroxymethyl-2-methylpyrimidine diphosphate + 2-(2-Carboxy-4-methylthiazol-5-yl)ethyl phosphate => Thiamin monophosphate. 4-Amino-5-hydroxymethyl-2-methylpyrimidine diphosphate + 2-(2-Carboxy-4-methylthiazol-5-yl)ethyl phosphate <=> Thiamin monophosphate + Diphosphate + CO2 (R10712, EC 2.5.1.3). Catalysed by thiamine-phosphate pyrophosphorylase: BHY08_09540.
  Coproporphyrin III => Fe-coproporphyrin III. Fe-coproporphyrin III + 2 H+ <=> Coproporphyrin III + Fe2+ (R11329, EC 4.99.1.9). Catalysed by protoporphyrin/coproporphyrin ferrochelatase: BHY08_10015.
  Nicotinate D-ribonucleotide => Deamino-NAD+. ATP + Nicotinate D-ribonucleotide <=> Diphosphate + Deamino-NAD+ (R03005, EC 2.7.7.18). Catalysed by nicotinate-nucleotide adenylyltransferase: nadD (BHY08_07415).
  Deamino-NAD+ => NAD+. ATP + Deamino-NAD+ + Ammonia <=> AMP + Diphosphate + NAD+ (R00189, EC 6.3.1.5). Catalysed by NAD+ synthase: BHY08_03740.
  D-Fructose 6-phosphate => D-Mannose 6-phosphate. D-Mannose 6-phosphate <=> D-Fructose 6-phosphate (R00772, EC 5.3.1.8). Catalysed by mannose-6-phosphate isomerase: BHY08_07015.
  7,8-Dihydroneopterin => 6-(Hydroxymethyl)-7,8-dihydropterin. 7,8-Dihydroneopterin <=> Glycolaldehyde + 6-(Hydroxymethyl)-7,8-dihydropterin (R03504, EC 4.1.2.25). Catalysed by 7,8-dihydroneopterin aldolase/epimerase/oxygenase: BHY08_04060.
  6-(Hydroxymethyl)-7,8-dihydropterin => Dihydropteroate. 6-(Hydroxymethyl)-7,8-dihydropterin + 4-Aminobenzoate <=> Dihydropteroate + H2O (R03066, EC 2.5.1.15). Catalysed by dihydropteroate synthase: BHY08_04080.
  6-Hydroxymethyl-7,8-dihydropterin diphosphate => Dihydropteroate. 6-Hydroxymethyl-7,8-dihydropterin diphosphate + 4-Aminobenzoate <=> Diphosphate + Dihydropteroate (R03067, EC 2.5.1.15). Catalysed by dihydropteroate synthase: BHY08_04080.
  Dihydropteroate => Dihydrofolate. ATP + Dihydropteroate + L-Glutamate <=> ADP + Orthophosphate + Dihydrofolate (R02237, EC 6.3.2.12, 6.3.2.17). Catalysed by dihydrofolate synthase / folylpolyglutamate synthase: BHY08_09285.
  Dihydrofolate <=> Tetrahydrofolate. Tetrahydrofolate + NAD+ <=> Dihydrofolate + NADH + H+ (R00936, EC 1.5.1.3). Catalysed by dihydrofolate reductase: BHY08_06315.
  Dihydrofolate <=> Tetrahydrofolate. Tetrahydrofolate + NADP+ <=> Dihydrofolate + NADPH + H+ (R00939, EC 1.5.1.3). Catalysed by dihydrofolate reductase: BHY08_06315.
  D-Glucose 1-phosphate => UDP-glucose. UTP + D-Glucose 1-phosphate <=> Diphosphate + UDP-glucose (R00289, EC 2.7.7.9). Catalysed by UTP--glucose-1-phosphate uridylyltransferase: BHY08_06760.
  UDP-glucose => UDP-glucuronate. UDP-glucose + H2O + 2 NAD+ <=> UDP-glucuronate + 2 NADH + 2 H+ (R00286, EC 1.1.1.22). Catalysed by UDPglucose 6-dehydrogenase: BHY08_07780.
  2-Dehydropantoate => (R)-Pantoate. (R)-Pantoate + NADP+ <=> 2-Dehydropantoate + NADPH + H+ (R02472, EC 1.1.1.169). Catalysed by 2-dehydropantoate 2-reductase: BHY08_04520.
  Thiamine => Thiamin diphosphate. ATP + Thiamine <=> AMP + Thiamin diphosphate (R00619, EC 2.7.6.2). Catalysed by thiamine pyrophosphokinase: BHY08_00780.
  L-Valine <=> 3-Methyl-2-oxobutanoic acid. L-Valine + 2-Oxoglutarate <=> 3-Methyl-2-oxobutanoic acid + L-Glutamate (R01214, EC 2.6.1.42). Catalysed by branched-chain amino acid aminotransferase: BHY08_02270.
  3-Aminopropanal => beta-Alanine. 3-Aminopropanal + NAD+ + H2O <=> beta-Alanine + NADH + H+ (R00904, EC 1.2.1.3). Catalysed by aldehyde dehydrogenase (NAD+): BHY08_01060, BHY08_03710.
  Dihydrolipoylprotein => Enzyme N6-(dihydrolipoyl)lysine. Dihydrolipoylprotein + Lipoyl-carrier protein E2 <=> Glycine cleavage system H + Enzyme N6-(dihydrolipoyl)lysine (R12432, EC 2.3.1.204). Catalysed by lipoyl-[GcvH]:protein N-lipoyltransferase: BHY08_03690.
  GTP => 7,8-Dihydroneopterin 3'-triphosphate. GTP + H2O <=> 7,8-Dihydroneopterin 3'-triphosphate + Formate (R00424, EC 3.5.4.16). Catalysed by GTP cyclohydrolase IA: BHY08_04070.
  4-Methyl-5-(2-phosphooxyethyl)thiazole + 4-Amino-5-hydroxymethyl-2-methylpyrimidine diphosphate => Thiamin monophosphate. 4-Amino-5-hydroxymethyl-2-methylpyrimidine diphosphate + 4-Methyl-5-(2-phosphooxyethyl)thiazole <=> Diphosphate + Thiamin monophosphate (R03223, EC 2.5.1.3). Catalysed by thiamine-phosphate pyrophosphorylase: BHY08_09540.
  NAD+ => NADP+. ATP + NAD+ <=> ADP + NADP+ (R00104, EC 2.7.1.23). Catalysed by NAD+ kinase: BHY08_08395.
  Dihydrofolate <=> Folate. Dihydrofolate + NAD+ <=> Folate + NADH + H+ (R02235, EC 1.5.1.3). Catalysed by dihydrofolate reductase: BHY08_06315.
  Folate => Tetrahydrofolate. Tetrahydrofolate + 2 NAD+ <=> Folate + 2 NADH + 2 H+ (R00937, EC 1.5.1.3). Catalysed by dihydrofolate reductase: BHY08_06315.
  Tetrahydrofolate <=> THF-L-glutamate. ATP + Tetrahydrofolate + L-Glutamate <=> ADP + Orthophosphate + THF-L-glutamate (R00942, EC 6.3.2.17). Catalysed by dihydrofolate synthase / folylpolyglutamate synthase: BHY08_09285.
  Folate => Tetrahydrofolate. Tetrahydrofolate + 2 NADP+ <=> Folate + 2 NADPH + 2 H+ (R00940, EC 1.5.1.3). Catalysed by dihydrofolate reductase: BHY08_06315.
  Dihydrofolate <=> Folate. Dihydrofolate + NADP+ <=> Folate + NADPH + H+ (R02236, EC 1.5.1.3). Catalysed by dihydrofolate reductase: BHY08_06315.
  Thiamine => 5-(2-Hydroxyethyl)-4-methylthiazole + 4-Amino-5-hydroxymethyl-2-methylpyrimidine. Thiamine + H2O <=> 4-Amino-5-hydroxymethyl-2-methylpyrimidine + 5-(2-Hydroxyethyl)-4-methylthiazole + H+ (R02133, EC 3.5.99.2). Catalysed by thiaminase (transcriptional activator TenA): BHY08_09555.
  4-Amino-5-hydroxymethyl-2-methylpyrimidine => 4-Amino-2-methyl-5-(phosphooxymethyl)pyrimidine. ATP + 4-Amino-5-hydroxymethyl-2-methylpyrimidine <=> ADP + 4-Amino-2-methyl-5-(phosphooxymethyl)pyrimidine (R03471, EC 2.7.1.49). Catalysed by hydroxymethylpyrimidine/phosphomethylpyrimidine kinase: BHY08_09535.
  5-(2-Hydroxyethyl)-4-methylthiazole => 4-Methyl-5-(2-phosphooxyethyl)thiazole. ATP + 5-(2-Hydroxyethyl)-4-methylthiazole <=> ADP + 4-Methyl-5-(2-phosphooxyethyl)thiazole (R04448, EC 2.7.1.50). Catalysed by hydroxyethylthiazole kinase: BHY08_09545.
  Enzyme N6-(dihydrolipoyl)lysine <=> Enzyme N6-(lipoyl)lysine. Enzyme N6-(dihydrolipoyl)lysine + NAD+ <=> Enzyme N6-(lipoyl)lysine + NADH + H+ (R07618, EC 1.8.1.4). Catalysed by dihydrolipoyl dehydrogenase: BHY08_04490, BHY08_08220.
  Pyridoxal <=> Pyridoxal phosphate. ATP + Pyridoxal <=> ADP + Pyridoxal phosphate (R00174, EC 2.7.1.35). Catalysed by pyridoxine kinase: BHY08_08640.
  L-Methionine => S-Adenosyl-L-methionine. Orthophosphate + Diphosphate + S-Adenosyl-L-methionine <=> ATP + L-Methionine + H2O (R00177, EC 2.5.1.6). Catalysed by S-adenosylmethionine synthetase: BHY08_00185.
  Nicotinate => Nicotinate D-ribonucleotide. Nicotinate D-ribonucleotide + Diphosphate + ADP + Orthophosphate <=> Nicotinate + 5-Phospho-alpha-D-ribose 1-diphosphate + ATP + H2O + H+ (R01724, EC 6.3.4.21). Catalysed by nicotinate phosphoribosyltransferase: BHY08_08860.
  Pyridoxine <=> Pyridoxine phosphate. ATP + Pyridoxine <=> ADP + Pyridoxine phosphate (R01909, EC 2.7.1.35). Catalysed by pyridoxine kinase: BHY08_08640.
  L-Cysteine => [Enzyme]-S-sulfanylcysteine. [Enzyme]-cysteine + L-Cysteine <=> [Enzyme]-S-sulfanylcysteine + L-Alanine (R07460, EC 2.8.1.7). Catalysed by cysteine desulfurase: BHY08_04390, BHY08_07935.
  Octanoic acid => [Lipoyl-carrier protein E2]-N6-octanoyl-L-lysine. ATP + Octanoic acid + Lipoyl-carrier protein E2 <=> [Lipoyl-carrier protein E2]-N6-octanoyl-L-lysine + AMP + Diphosphate (R12429, EC 6.3.1.20). Catalysed by lipoate---protein ligase: BHY08_02485.
  7,8-Dihydrobiopterin => Tetrahydrobiopterin. Tetrahydrobiopterin + NADP+ <=> 7,8-Dihydrobiopterin + NADPH + H+ (R11765, EC 1.5.1.3). Catalysed by dihydrofolate reductase: BHY08_06315.
  THF-polyglutamate <=> THF-polyglutamate. ATP + THF-polyglutamate(n) + L-Glutamate <=> ADP + Orthophosphate + THF-polyglutamate(n+1) (R04241, EC 6.3.2.17). Catalysed by dihydrofolate synthase / folylpolyglutamate synthase: BHY08_09285.

## Other genes on the map
  BHY08_04065: 2-amino-4-hydroxy-6-hydroxymethyldihydropteridine diphosphokinase [K00950; EC 2.7.6.3]

## Modules complete in this genome
  C1-unit interconversion, prokaryotes (M00140)
